One subsystem of AGORA2 Escherichia coli P0304777 4, a genome-scale metabolic model of Escherichia coli P0304777 4, version 2.01: 23 reactions and 17 genes.

1. Carbamoyl-Phosphate Synthase (Glutamine-Hydrolysing), EC 6.3.5.5
   2 ATP + L-glutamine + Water + Bicarbonate → 2 ADP + Carbamoyl phosphate + L-glutamate + 2 proton + hydrogenphosphate  (cytosol)
   Genes: 1116166.3.27_4.peg or 1116166.3.28_1.peg
   Rhea 18636; KEGG R00575; MetaNetX MNXR96485

2. aspartate carbamoyltransferase, EC 2.1.3.2
   L-aspartate + Carbamoyl phosphate → N-Carbamoyl-L-aspartate + proton + hydrogenphosphate  (cytosol)
   Genes: 1116166.3.4564_5.peg
   Rhea 20016; KEGG R01397; MetaNetX MNXR96080

3. Dihydroorotase, EC 3.5.2.3
   (S)-dihydroorotate + Water ⇌ N-Carbamoyl-L-aspartate + proton  (cytosol)
   Genes: 1116166.3.1176_6.peg
   Rhea 24299; KEGG R01993; MetaNetX MNXR97428

4. CTP Synthase (Glutamine), EC 6.3.4.2
   ATP + L-glutamine + Water + UTP → ADP + CTP + L-glutamate + 2 proton + hydrogenphosphate  (cytosol)
   Genes: 1116166.3.2967_19.peg
   Rhea 26429; KEGG R00573; MetaNetX MNXR96945

5. dihydoorotic acid dehydrogenase (quinone8), EC 1.3.5.2
   (S)-dihydroorotate + Ubiquinone-8 → Orotate + Ubiquinol-8  (cytosol)
   Genes: 1116166.3.969_12.peg
   MetaNetX MNXR68704

6. Orotidine-5-phosphate pyrophosphate phosphoribosyltransferase, EC 2.4.2.10
   Orotate + 5-Phospho-alpha-D-ribose 1-diphosphate → Orotidine 5-phosphate + Diphosphate  (cytosol)
   Genes: 1116166.3.3879_13.peg
   MetaNetX MNXR69599

7. Orotidine-5-Phosphate Decarboxylase, EC 4.1.1.23
   proton + Orotidine 5-phosphate → Carbon dioxide + UMP  (cytosol)
   Genes: 1116166.3.1390_14.peg
   Rhea 11599; KEGG R00965; MetaNetX MNXR102190

8. dihydroorotic acid (menaquinone-8), EC 1.3.5.2
   (S)-dihydroorotate + Menaquinone 8 → Menaquinol 8 + Orotate  (cytosol)
   Genes: 1116166.3.969_12.peg
   MetaNetX MNXR26702

9. Uridine Kinase (ATP:Uridine), EC 2.7.1.213, 2.7.1.48
   ATP + Uridine → ADP + proton + UMP  (cytosol)
   Genes: ECP03047774_RS11165
   KEGG R00964; MetaNetX MNXR105162

10. cytidine kinase (dCTP:Cytidine), EC 2.7.1.48
   Cytidine + dCTP → CMP + dCDP + proton  (cytosol)
   Genes: ECP03047774_RS11165
   MetaNetX MNXR73903

11. cytidine kinase (dUTP:Cytidine), EC 2.7.1.48
   Cytidine + dUTP → CMP + dUDP + proton  (cytosol)
   Genes: ECP03047774_RS11165
   MetaNetX MNXR73904

12. cytidine kinase (dATP:Cytidine), EC 2.7.1.48
   Cytidine + dATP → CMP + dADP + proton  (cytosol)
   Genes: ECP03047774_RS11165
   MetaNetX MNXR59265

13. cytidine kinase (dGTP:Cytidine), EC 2.7.1.48
   Cytidine + dGTP → CMP + dGDP + proton  (cytosol)
   Genes: ECP03047774_RS11165
   MetaNetX MNXR73843

14. cytidine kinase (dTTP:Cytidine), EC 2.7.1.48
   Cytidine + dTTP → CMP + dTDP + proton  (cytosol)
   Genes: ECP03047774_RS11165
   MetaNetX MNXR73844

15. uridine kinase (GTP:Uridine), EC 2.7.1.48
   GTP + Uridine → GDP + proton + UMP  (cytosol)
   Genes: ECP03047774_RS11165
   KEGG R00968; MetaNetX MNXR105163

16. uridine kinase (ITP:Uridine), EC 2.7.1.48
   ITP(3-) + Uridine → proton + IDP(3-) + UMP  (cytosol)
   Genes: ECP03047774_RS11165
   KEGG R00970; MetaNetX MNXR105164

17. uridine kinase (UTP:Uridine), EC 2.7.1.48
   Uridine + UTP → proton + UDP + UMP  (cytosol)
   Genes: ECP03047774_RS11165
   MetaNetX MNXR73712

18. uridine kinase (dCTP:Uridine), EC 2.7.1.48
   dCTP + Uridine → dCDP + proton + UMP  (cytosol)
   Genes: ECP03047774_RS11165
   MetaNetX MNXR73895

19. uridine kinase (dUTP:Uridine), EC 2.7.1.48
   dUTP + Uridine → dUDP + proton + UMP  (cytosol)
   Genes: ECP03047774_RS11165
   MetaNetX MNXR73896

20. uridine kinase (dATP:Uridine), EC 2.7.1.48
   dATP + Uridine → dADP + proton + UMP  (cytosol)
   Genes: ECP03047774_RS11165
   MetaNetX MNXR59266

21. uridine kinase (dGTP:Uridine), EC 2.7.1.48
   dGTP + Uridine → dGDP + proton + UMP  (cytosol)
   Genes: ECP03047774_RS11165
   MetaNetX MNXR73814

22. uridine kinase (dTTP:Uridine), EC 2.7.1.48
   dTTP + Uridine → dTDP + proton + UMP  (cytosol)
   Genes: ECP03047774_RS11165
   MetaNetX MNXR73845

23. yUMP synthetase, EC 4.2.1.70
   alpha-D-Ribose 5-phosphate + uracil ⇌ Water + Pseudouridine 5-phosphate  (cytosol)
   Genes: (ECP03047774_RS17315 and ECP03047774_RS12440) or (ECP03047774_RS00265 and ECP03047774_RS11765 and ECP03047774_RS06960 and ECP03047774_RS13775 and ECP03047774_RS06305 and ECP03047774_RS06055)
   MetaNetX MNXR70083

Genes: 1116166.3.4564_5.peg, 1116166.3.27_4.peg, 1116166.3.28_1.peg, 1116166.3.2967_19.peg, 1116166.3.969_12.peg, 1116166.3.1176_6.peg, 1116166.3.1390_14.peg, 1116166.3.3879_13.peg, ECP03047774_RS11165, ECP03047774_RS17315, ECP03047774_RS12440, ECP03047774_RS00265, ECP03047774_RS11765, ECP03047774_RS06960, ECP03047774_RS13775, ECP03047774_RS06305, ECP03047774_RS06055

Subsystem: Pyrimidine synthesis